Pyrimidine synthesis in Bacillus pumilus ATCC 7061
Subsystem of AGORA2 Bacillus pumilus ATCC 7061, a genome-scale metabolic model of Bacillus pumilus ATCC 7061, version 2.01. It holds 22 reactions and 15 genes.

reaction | equation | compartment | EC | gene rule | PMID
CBPS: Carbamoyl-Phosphate Synthase (Glutamine-Hydrolysing) | 2 ATP + L-glutamine + Water + Bicarbonate -> 2 ADP + Carbamoyl phosphate + L-glutamate + 2 proton + hydrogenphosphate | cytosol | 6.3.5.5 | 536229.4.367_1.peg or 536229.4.368_4.peg or 536229.4.780_1.peg or 536229.4.781_4.peg | -
ASPCT: aspartate carbamoyltransferase | L-aspartate + Carbamoyl phosphate -> N-Carbamoyl-L-aspartate + proton + hydrogenphosphate | cytosol | 2.1.3.2 | 536229.4.370_5.peg | -
DHORTS: Dihydroorotase | (S)-dihydroorotate + Water <-> N-Carbamoyl-L-aspartate + proton | cytosol | 3.5.2.3 | 536229.4.369_6.peg | -
CTPS2: CTP Synthase (Glutamine) | ATP + L-glutamine + Water + UTP -> ADP + CTP + L-glutamate + 2 proton + hydrogenphosphate | cytosol | 6.3.4.2 | 536229.4.2187_19.peg | -
OROTPT: Orotidine-5-phosphate pyrophosphate phosphoribosyltransferase | Orotate + 5-Phospho-alpha-D-ribose 1-diphosphate -> Orotidine 5-phosphate + Diphosphate | cytosol | 2.4.2.10 | 536229.4.363_13.peg | -
OMPDC: Orotidine-5-Phosphate Decarboxylase | proton + Orotidine 5-phosphate -> Carbon dioxide + UMP | cytosol | 4.1.1.23 | 536229.4.364_14.peg | -
TMDK2: thymidine kinase GTPThymidine | GTP + Thymidine -> dTMP + GDP + proton | cytosol | 2.7.1.21 | - | -
URIK1: Uridine Kinase (ATP:Uridine) | ATP + Uridine -> ADP + proton + UMP | cytosol | 2.7.1.213, 2.7.1.48 | g.2139.peg.2429 | -
URIK10: cytidine kinase (dCTP:Cytidine) | Cytidine + dCTP -> CMP + dCDP + proton | cytosol | 2.7.1.48 | g.2139.peg.2429 | -
URIK11: cytidine kinase (dUTP:Cytidine) | Cytidine + dUTP -> CMP + dUDP + proton | cytosol | 2.7.1.48 | g.2139.peg.2429 | -
URIK12: cytidine kinase (dATP:Cytidine) | Cytidine + dATP -> CMP + dADP + proton | cytosol | 2.7.1.48 | g.2139.peg.2429 | -
URIK13: cytidine kinase (dGTP:Cytidine) | Cytidine + dGTP -> CMP + dGDP + proton | cytosol | 2.7.1.48 | g.2139.peg.2429 | -
URIK14: cytidine kinase (dTTP:Cytidine) | Cytidine + dTTP -> CMP + dTDP + proton | cytosol | 2.7.1.48 | g.2139.peg.2429 | -
URIK2: uridine kinase (GTP:Uridine) | GTP + Uridine -> GDP + proton + UMP | cytosol | 2.7.1.48 | g.2139.peg.2429 | -
URIK3: uridine kinase (ITP:Uridine) | ITP(3-) + Uridine -> proton + IDP(3-) + UMP | cytosol | 2.7.1.48 | g.2139.peg.2429 | -
URIK4: uridine kinase (UTP:Uridine) | Uridine + UTP -> proton + UDP + UMP | cytosol | 2.7.1.48 | g.2139.peg.2429 | -
URIK5: uridine kinase (dCTP:Uridine) | dCTP + Uridine -> dCDP + proton + UMP | cytosol | 2.7.1.48 | g.2139.peg.2429 | -
URIK6: uridine kinase (dUTP:Uridine) | dUTP + Uridine -> dUDP + proton + UMP | cytosol | 2.7.1.48 | g.2139.peg.2429 | -
URIK7: uridine kinase (dATP:Uridine) | dATP + Uridine -> dADP + proton + UMP | cytosol | 2.7.1.48 | g.2139.peg.2429 | -
URIK8: uridine kinase (dGTP:Uridine) | dGTP + Uridine -> dGDP + proton + UMP | cytosol | 2.7.1.48 | g.2139.peg.2429 | -
URIK9: uridine kinase (dTTP:Uridine) | dTTP + Uridine -> dTDP + proton + UMP | cytosol | 2.7.1.48 | g.2139.peg.2429 | -
YUMPS: yUMP synthetase | alpha-D-Ribose 5-phosphate + uracil <-> Water + Pseudouridine 5-phosphate | cytosol | 4.2.1.70 | (g.2139.peg.1808 and g.2139.peg.2389) or unknown genes and g.2139.peg.3975 and g.2139.peg.3707 and g.2139.peg.1677) | -